Cardiolipin Biosynthesis CL(i-14:0/i-15:0/i-18:0/i-14:0) (SMP0062845, PW063801)

Organism: Homo sapiens
Category: Disease

Description
Cardiolipin (CL) is an important component of the inner mitochondrial membrane where it constitutes about 20% of the total lipid composition. It is essential for the optimal function of numerous enzymes that are involved in mitochondrial energy metabolism. (Wikipedia) Cardiolipin biosynthesis occurs mainly in the mitochondria, but there also exists an alternative synthesis route for CDP-diacylglycerol that takes place in the endoplasmic reticulum. This second route may supplement this pathway. All membrane-localized enzymes are coloured dark green in the image. First, dihydroxyacetone phosphate (or glycerone phosphate) from glycolysis is used by the cytosolic enzyme glycerol-3-phosphate dehydrogenase [NAD(+)] to synthesize sn-glycerol 3-phosphate. Second, the mitochondrial outer membrane enzyme glycerol-3-phosphate acyltransferase esterifies an acyl-group to the sn-1 position of sn-glycerol 3-phosphate to form 1-acyl-sn-glycerol 3-phosphate (lysophosphatidic acid or LPA). Third, the enzyme 1-acyl-sn-glycerol-3-phosphate acyltransferase converts LPA into phosphatidic acid (PA or 1,2-diacyl-sn-glycerol 3-phosphate) by esterifying an acyl-group to the sn-2 position of the glycerol backbone. PA is then transferred to the inner mitochondrial membrane to continue cardiolipin synthesis. Fourth, magnesium-dependent phosphatidate cytidylyltransferase catalyzes the conversion of PA into CDP-diacylglycerol. Fifth, CDP-diacylglycerol--glycerol-3-phosphate 3-phosphatidyltransferase synthesizes phosphatidylglycerophosphate (PGP). Sixth, phosphatidylglycerophosphatase and protein-tyrosine phosphatase dephosphorylates PGP to form phosphatidylglycerol (PG). Last, cardiolipin synthase catalyzes the synthesis of cardiolipin by transferring a phosphatidyl group from a second CDP-diacylglycerol to PG. It requires a divalent metal cation cofactor. Newly synthesized cardiolipins undergo remodeling, a process carried out by the enzyme tafazzin. A mutated tafazzin gene disrupts this post-synthetic remodeling and causes Barth syndrome (BTHS), an X-linked human disease (PMID: 16973164). BTHS patients seem to lack acyl specificity and consequently, many potential cardiolipin species can exist (PMID: 16226238).

Proteins
Phosphatidate cytidylyltransferase 2 (CDS2, O95674); Cardiolipin synthase (CRLS1, Q9UJA2); CDP-diacylglycerol--glycerol-3-phosphate 3-phosphatidyltransferase, mitochondrial (PGS1, Q32NB8); Glycerol-3-phosphate acyltransferase 1, mitochondrial (GPAM, Q9HCL2); Glycerol-3-phosphate dehydrogenase [NAD(+)], cytoplasmic (GPD1, P21695); Phosphatidylglycerophosphatase and protein-tyrosine phosphatase 1 (PTPMT1, Q8WUK0); 1-acyl-sn-glycerol-3-phosphate acyltransferase epsilon (AGPAT5, Q9NUQ2)

Metabolites
CDP-DG(i-14:0/i-15:0); CDP-DG(i-18:0/i-14:0); CL(i-14:0/i-15:0/i-18:0/i-14:0); Coenzyme A; Cytidine monophosphate; Cytidine triphosphate; Dihydroxyacetone phosphate; Glycerol 3-phosphate; Hydrogen Ion; Isopentadecanoyl-CoA; Isotetradecanoyl-CoA; LPA(i-14:0/0:0); NAD; NADH; PA(i-14:0/i-15:0); PG(i-14:0/i-15:0); PGP(i-14:0/i-15:0); Phosphate; Pyrophosphate; Water

Reactions
1. NADH + Dihydroxyacetone phosphate + Hydrogen Ion => NAD + Glycerol 3-phosphate; catalysed by Glycerol-3-phosphate dehydrogenase [NAD(+)], cytoplasmic (GPD1)
2. Isotetradecanoyl-CoA + Glycerol 3-phosphate => Coenzyme A + LPA(i-14:0/0:0); catalysed by Glycerol-3-phosphate acyltransferase 1, mitochondrial (GPAM)
3. LPA(i-14:0/0:0) + Isopentadecanoyl-CoA => Coenzyme A + PA(i-14:0/i-15:0); catalysed by 1-acyl-sn-glycerol-3-phosphate acyltransferase epsilon (AGPAT5)
4. Cytidine triphosphate + PA(i-14:0/i-15:0) => CDP-DG(i-14:0/i-15:0) + Pyrophosphate; catalysed by Phosphatidate cytidylyltransferase 2 (CDS2); EC 2.7.7.41
5. CDP-DG(i-14:0/i-15:0) + Glycerol 3-phosphate => PGP(i-14:0/i-15:0) + Cytidine monophosphate; catalysed by CDP-diacylglycerol--glycerol-3-phosphate 3-phosphatidyltransferase, mitochondrial (PGS1); EC 2.7.8.5
6. PGP(i-14:0/i-15:0) + Water => PG(i-14:0/i-15:0) + Phosphate; catalysed by Phosphatidylglycerophosphatase and protein-tyrosine phosphatase 1 (PTPMT1)
7. PG(i-14:0/i-15:0) + CDP-DG(i-18:0/i-14:0) => Cytidine monophosphate + CL(i-14:0/i-15:0/i-18:0/i-14:0); catalysed by Cardiolipin synthase (CRLS1)

Linked pathways
Glycolysis via Dihydroxyacetone phosphate

References
PMID 16678169, PMID 21173190, PMID 22409430, PMID 18238778, PMID 16460752, PMID 24549054, PMID 7772607, PMID 14702039, PMID 17974005